Glycine, serine, alanine, and threonine metabolism in Klebsiella pneumoniae subsp pneumoniae Ecl8
Subsystem of AGORA2 Klebsiella pneumoniae subsp pneumoniae Ecl8, a genome-scale metabolic model of Klebsiella pneumoniae subsp pneumoniae Ecl8, version 2.01. It holds 27 reactions and 59 genes.
Reactions are grouped by the subsystem they have in other AGORA2 strains.

- ammonioacetone + H2O + O2 → Hydrogen peroxide + methylglyoxal + Ammonium in the cytoplasm. Aminoacetone:Oxygen Oxidoreductase (Deaminating) (Flavin-Containing) (EC 1.4.3.21, 1.4.3.4, 1.4.3.6), encoded by BN373_RS14555.
- L-aspartate + ATP → 4-Phospho-L-aspartate + ADP in the cytoplasm. aspartate kinase, irreversible, encoded by 1226680.3.20.peg or 1226680.3.4965.peg or 1226680.3.499.peg.
- L-Aspartate 4-semialdehyde + NADP+ + phosphate ⇌ 4-Phospho-L-aspartate + H+ + NADPH in the cytoplasm. aspartate-semialdehyde dehydrogenase (EC 1.2.1.11), encoded by 1226680.3.2394_2.peg or 1226680.3.3379_2.peg or 1226680.3.4518_2.peg.
- Choline sulfate + H2O → Choline + H+ + sulfate in the cytoplasm. Choline sulfate sulfohydrolase (EC 3.1.6.6), encoded by BN373_RS07510.
- Choline + NAD+ → betaine aldehyde + H+ + NADH in the cytoplasm. choline dehydrogenase (EC 1.1.1.-, 1.1.1.1), encoded by BN373_RS18830 or WP_004150827.1 or WP_004223538.1 or BN373_RS22975 or WP_004190773.1 or WP_009307654.1 or WP_004224721.1 or BN373_RS12615 or BN373_RS02520 or WP_004178400.1 or BN373_RS13715 or BN373_RS01725 or BN373_RS10870 or WP_004900746.1 or WP_004901183.1 or BN373_RS26375 or BN373_RS25315 or WP_004151585.1.
- betaine aldehyde + H2O + NAD+ → glycine betaine + 2 H+ + NADH in the cytoplasm. betaine-aldehyde dehydrogenase (EC 1.2.1.8), encoded by BN373_RS18825.
- betaine aldehyde + H2O + NADP+ → glycine betaine + 2 H+ + NADPH in the cytoplasm. betaine-aldehyde dehydrogenase (EC 1.2.1.8), encoded by BN373_RS18825.
- creatine + H2O ⇌ Sarcosine + Urea in the cytoplasm. Creatine amidinohydrolase, encoded by BN373_RS06935.
- L-homoserine + NAD+ ⇌ L-Aspartate 4-semialdehyde + H+ + NADH in the cytoplasm. homoserine dehydrogenase (NADH) (EC 1.1.1.3), encoded by 1226680.3.4965_1.peg or 1226680.3.499_1.peg.
- L-homoserine + NADP+ ⇌ L-Aspartate 4-semialdehyde + H+ + NADPH in the cytoplasm. homoserine dehydrogenase (NADPH) (EC 1.1.1.3), encoded by 1226680.3.4965.peg or 1226680.3.499.peg.
- ATP + L-homoserine → ADP + H+ + O-phosphonato-L-homoserine(2-) in the cytoplasm. homoserine kinase (EC 2.7.1.39), encoded by 1226680.3.500_6.peg.
- H2O + O-phosphonato-L-homoserine(2-) → phosphate + L-threonine in the cytoplasm. Threonine Synthase (EC 4.2.3.1), encoded by 1226680.3.501.peg.
- L-threonine → Acetaldehyde + Glycine in the cytoplasm. Threonine aldolase, encoded by 1226680.3.1536.peg.
- Glycine + H+ + Lipoylprotein → S-Aminomethyldihydrolipoylprotein + CO2 in the cytoplasm. glycine-cleavage complex (EC 1.4.4.2), encoded by BN373_RS04990 or WP_004180373.1.
- S-Aminomethyldihydrolipoylprotein + 5,6,7,8-Tetrahydrofolate → Dihydrolipolprotein + 5,10-Methylenetetrahydrofolate + Ammonium in the cytoplasm. glycine cleavage complex (EC 2.1.2.10), encoded by (BN373_RS04980 and BN373_RS04985) or WP_004145656.1 or BN373_RS07550.
- Dihydrolipolprotein + NAD+ → H+ + Lipoylprotein + NADH in the cytoplasm. glycine-cleavage complex (EC 1.8.1.4), encoded by (BN373_RS04990 and BN373_RS04985) or (unknown gene and BN373_RS04985 and unknown gene) or WP_014599259.1.
- Acetyl-CoA + Glycine → L-2-amino-3-oxobutanoic acid + CoA in the cytoplasm. glycine C-acetyltransferase irreversible, encoded by 1226680.3.4693_4.peg.
- NAD+ + L-threonine → L-2-amino-3-oxobutanoic acid + H+ + NADH in the cytoplasm. L-threonine dehydrogenase (EC 1.1.1.103), encoded by 1226680.3.4692.peg.
- L-threonine → 2-Oxobutanoate + Ammonium in the cytoplasm. L-Threonine Deaminase (EC 4.3.1.19), encoded by 1226680.3.2928_2.peg or 1226680.3.4995_3.peg.
- H2O + H+ + O-Carbamoyl-L-serine ⇌ CO2 + 2 Ammonium + Pyruvate in the cytoplasm. O-carbamoyl-L-serine ammonia-lyase (decarboxylating; pyruvate-forming), encoded by WP_004151445.1 or WP_002915259.1.
- Pyruvate + L-serine ⇌ L-alanine + 3-hydroxypyruvate in the cytoplasm. serine-pyruvate aminotransferase (EC 2.6.1.51), encoded by BN373_RS13070 and BN373_RS13070.
- 3-Phospho-D-glycerate + NAD+ ⇌ 3-phosphonatooxypyruvate(3-) + H+ + NADH in the cytoplasm. 3-Phospho-D-glycerateNAD+ 2-oxidoreductase (EC 1.1.1.95), encoded by 1226680.3.1235.peg or 1226680.3.1236.peg or 1226680.3.3674.peg.
- 3-phosphonatooxypyruvate(3-) + L-glutamate → 2-Oxoglutarate + O-Phospho-L-serine in the cytoplasm. Phosphoserine Transaminase (EC 2.6.1.52), encoded by 1226680.3.1570_2.peg.
- H2O + O-Phospho-L-serine → phosphate + L-serine in the cytoplasm. Phosphoserine Phosphatase (L-Serine) (EC 3.1.3.3), encoded by 1226680.3.3596_6.peg or 1226680.3.483_4.peg or 1226680.3.791_4.peg.
- Hydrogen sulfide + L-serine → L-cysteine + H2O in the cytoplasm. L-Serine hydro-lyase (adding homocysteine), encoded by WP_014599261.1 or BN373_RS04695.
- L-serine + 5,6,7,8-Tetrahydrofolate → Glycine + H2O + 5,10-Methylenetetrahydrofolate in the cytoplasm. glycine hydroxymethyltransferase, encoded by 1226680.3.3587.peg.
- D-serine → Ammonium + Pyruvate in the cytoplasm. d_Serine deaminase (EC 4.3.1.18), encoded by BN373_RS01460 or WP_004173854.1.